# Cardiolipin Biosynthesis CL(20:5(5Z,8Z,11Z,14Z,17Z)/20:3(11Z,14Z,17Z)/20:2(11Z,14Z)/16:0) (SMP0334028)

Organism: Mus musculus
Category: Metabolite Pathway / Metabolic

## Summary
Cardiolipin (CL) is an important component of the inner mitochondrial membrane where it constitutes about 20% of the total lipid composition. It is essential for the optimal function of numerous enzymes that are involved in mitochondrial energy metabolism (Wikipedia). Cardiolipin biosynthesis occurs mainly in the mitochondria, but there also exists an alternative synthesis route for CDP-diacylglycerol that takes place in the endoplasmic reticulum. This second route may supplement this pathway. All membrane-localized enzymes are coloured dark green in the image. First, dihydroxyacetone phosphate (or glycerone phosphate) from glycolysis is used by the cytosolic enzyme glycerol-3-phosphate dehydrogenase [NAD(+)] to synthesize sn-glycerol 3-phosphate. Second, the mitochondrial outer membrane enzyme glycerol-3-phosphate acyltransferase esterifies an acyl-group to the sn-1 position of sn-glycerol 3-phosphate to form 1-acyl-sn-glycerol 3-phosphate (lysophosphatidic acid or LPA). Third, the enzyme 1-acyl-sn-glycerol-3-phosphate acyltransferase converts LPA into phosphatidic acid (PA or 1,2-diacyl-sn-glycerol 3-phosphate) by esterifying an acyl-group to the sn-2 position of the glycerol backbone. PA is then transferred to the inner mitochondrial membrane to continue cardiolipin synthesis. Fourth, magnesium-dependent phosphatidate cytidylyltransferase catalyzes the conversion of PA into CDP-diacylglycerol. Fifth, CDP-diacylglycerol--glycerol-3-phosphate 3-phosphatidyltransferase synthesizes phosphatidylglycerophosphate (PGP). Sixth, phosphatidylglycerophosphatase and protein-tyrosine phosphatase dephosphorylates PGP to form phosphatidylglycerol (PG). Last, cardiolipin synthase catalyzes the synthesis of cardiolipin by transferring a phosphatidyl group from a second CDP-diacylglycerol to PG. It requires a divalent metal cation cofactor.

## References
PMID 3027100, PMID 3755721, PMID 3015943, PMID 1721057, PMID 16682971, PMID 16141072